GFM_MEintmetabat2297_SEED_model (celawson87/reverseEcology): Histidine metabolism
Organism: an organism or community that the file does not name
11 reactions and 14 genes.
The model file names no subsystems; reactions are grouped by the subsystem or pathway that their identifiers have in BiGG, VMH, KEGG or MetaCyc, so a group may be only a fragment of its pathway.

1. L-Histidinol-phosphate phosphohydrolase, EC 3.1.3.15
   H2O + L-histidinol-phosphate -> L-Histidinol + H+ + Phosphate  (cytosol_0)
   Genes: kb|g.236106.CDS.693 or kb|g.236106.CDS.1247

2. L-Histidinol:NAD+ oxidoreductase, EC 1.1.1.23
   L-Histidinol + NAD <-> L-Histidinal + H+ + NADH  (cytosol_0)
   Genes: kb|g.236106.CDS.472

3. L-Histidinal:NAD+ oxidoreductase, EC 1.1.1.23
   L-Histidinal + H2O + NAD -> 2 H+ + L-Histidine + NADH  (cytosol_0)
   Genes: kb|g.236106.CDS.472

4. Imidazole acetaldehyde:NAD+ oxidoreductase, EC 1.2.1.3
   Imidazole acetaldehyde + H2O + NAD -> 2 H+ + NADH + 4-Imidazoleacetate  (cytosol_0)
   Genes: kb|g.236106.CDS.840 or kb|g.236106.CDS.207 or kb|g.236106.CDS.841

5. 5-Amino-2-oxopentanoate:2-oxoglutarate aminotransferase, EC 2.6.1.9
   L-histidinol-phosphate + 2-Oxoglutarate <-> imidazole acetol-phosphate + L-Glutamate  (cytosol_0)
   Genes: kb|g.236106.CDS.473 and unknown gene

6. 1-(5-Phospho-D-ribosyl)-ATP:pyrophosphate phosphoribosyl-transferase, EC 2.4.2.17
   ATP + PRPP -> PPi + Phosphoribosyl-ATP  (cytosol_0)
   Genes: kb|g.236106.CDS.14

7. Phosphoribosyl-ATP pyrophosphohydrolase, EC 3.6.1.31
   H2O + Phosphoribosyl-ATP -> Phosphoribosyl-AMP + PPi  (cytosol_0)
   Genes: kb|g.236106.CDS.15 and kb|g.236106.CDS.478

8. 1-(5-phospho-D-ribosyl)-AMP 1,6-hydrolase, EC 3.5.4.19
   H2O + Phosphoribosyl-AMP <-> phosphoribosylformiminoaicar-phosphate  (cytosol_0)
   Genes: kb|g.236106.CDS.15 and kb|g.236106.CDS.478

9. N-(5'-Phospho-D-ribosylformimino)-5-amino-1-, EC 5.3.1.16
   phosphoribosylformiminoaicar-phosphate <-> phosphoribulosylformimino-AICAR-phosphate  (cytosol_0)
   Genes: kb|g.236106.CDS.476

10. Imidazole-glycerol-3-phosphate synthase, EC 2.4.2.-, 4.1.3.-, 4.3.2.10
   phosphoribulosylformimino-AICAR-phosphate + L-Glutamine -> H+ + AICAR + L-Glutamate + D-erythro-imidazol-glycerol-phosphate  (cytosol_0)
   Genes: kb|g.236106.CDS.477 and kb|g.236106.CDS.475

11. D-erythro-1-(Imidazol-4-yl)glycerol 3-phosphate hydro-lyase, EC 4.2.1.19
   D-erythro-imidazol-glycerol-phosphate -> imidazole acetol-phosphate + H2O  (cytosol_0)
   Genes: kb|g.236106.CDS.474